Vitamin B6 metabolism in Bacillus cereus HuA2 3
Subsystem of AGORA2 Bacillus cereus HuA2 3, a genome-scale metabolic model of Bacillus cereus HuA2 3, version 2.01. It holds 8 reactions and 10 genes.

1. Erythrose 4-phosphate dehydrogenase, EC 1.2.1.72
   D-Erythrose 4-phosphate + Water + Nicotinamide adenine dinucleotide <-> 4-Phospho-D-erythronate + 2 proton + Nicotinamide adenine dinucleotide - reduced  (cytosol)
   Genes: 1053202.3.210.peg
   MetaNetX MNXR1822

2. Erythronate 4-phosphate (4per) dehydrogenase, EC 1.1.1.290
   4-Phospho-D-erythronate + Nicotinamide adenine dinucleotide <-> proton + Nicotinamide adenine dinucleotide - reduced + 2-Oxo-3-hydroxy-4-phosphobutanoate  (cytosol)
   Genes: 1053202.3.4083_4.peg
   MetaNetX MNXR4160

3. O-Phospho-4-hydroxy-L-threonine:2-oxoglutarate aminotransferase, EC 2.6.1.52
   L-glutamate + 2-Oxo-3-hydroxy-4-phosphobutanoate <-> 2-Oxoglutarate + O-Phospho-4-hydroxy-L-threonine  (cytosol)
   Genes: 1053202.3.4084.peg
   MetaNetX MNXR32039

4. 4-Hydroxy-L-threonine synthase, EC 4.2.3.1
   Water + O-Phospho-4-hydroxy-L-threonine -> 4-Hydroxy-L-threonine + hydrogenphosphate  (cytosol)
   Genes: IG5_RS13835 or WP_000276424.1
   MetaNetX MNXR239

5. Pyridoxine biosynthesis glutamine amidotransferase, EC 2.4.2.-
   Glyceraldehyde 3-phosphate + L-glutamine + D-ribulose 5-phosphate(2-) -> L-glutamate + 3 Water + proton + hydrogenphosphate + Pyridoxal 5-phosphate  (cytosol)
   Genes: IG5_RS02810 or IG5_RS02805
   MetaNetX MNXR79873

6. Pyridoxamine Kinase, EC 2.7.1.35
   ATP + Pyridoxamine -> ADP + proton + Pyridoxamine 5-phosphate  (cytosol)
   Genes: WP_000612653.1 or IG5_RS13840
   Rhea 25107; KEGG R02493; MetaNetX MNXR103357

7. Pyridoxal Kinase, EC 2.7.1.35
   ATP + Pyridoxal -> ADP + proton + Pyridoxal 5-phosphate  (cytosol)
   Genes: 1053202.3.485_12.peg
   Rhea 10227; KEGG R00174; MetaNetX MNXR103361

8. Pyridoxine Kinase, EC 2.7.1.35
   ATP + Pyridoxine -> ADP + proton + Pyridoxine 5-phosphate  (cytosol)
   Genes: WP_000612653.1 or IG5_RS13840
   Rhea 25111; KEGG R01909; MetaNetX MNXR103362

Genes: IG5_RS13835, WP_000276424.1, 1053202.3.210.peg, 1053202.3.4084.peg, 1053202.3.4083_4.peg, IG5_RS02810, IG5_RS02805, WP_000612653.1, IG5_RS13840, 1053202.3.485_12.peg